Metabolite Repair in an organism or community that the file does not name
Subsystem of SRR9206319.asm1 (Gibbons-Lab/2021_microbiome_course_data), a genome-scale metabolic model of an organism or community that the file does not name. It holds 8 reactions and 2 genes.
The model file names no subsystems; reactions are grouped by the subsystem or pathway that their identifiers have in BiGG, VMH, KEGG or MetaCyc, so a group may be only a fragment of its pathway.

- H2O + NADH → (R)-NADHX in the cytosol. NADH hydratase, encoded by k141_227_7 (can also be spontaneous).
- Adenosine 5'-(3-{5-[(2S)-5-carbamoyl-2-hydroxy-3,4-dihydropyridin-1-yl]-5-deoxy-?-D-ribofuranosyl} dihydrogen diphosphate) ⇌ (R)-NADHX in the cytosol. NADHX epimerase, encoded by k141_405_16.
- H2O + NADH → Adenosine 5'-(3-{5-[(2S)-5-carbamoyl-2-hydroxy-3,4-dihydropyridin-1-yl]-5-deoxy-?-D-ribofuranosyl} dihydrogen diphosphate) in the cytosol. NADH hydratase, encoded by k141_227_7 (can also be spontaneous).
- ADP + Adenosine 5'-(3-{5-[(2S)-5-carbamoyl-2-hydroxy-3,4-dihydropyridin-1-yl]-5-deoxy-?-D-ribofuranosyl} dihydrogen diphosphate) → AMP + H+ + NADH + Phosphate in the cytosol. NADHX dehydratase, encoded by k141_405_16.
- H2O + NADPH → (R)-NADPHX in the cytosol. NADPH hydratase, encoded by k141_227_7 (can also be spontaneous).
- (R)-NADPHX ⇌ (S)-NADPHX in the cytosol. NADPHX epimerase, encoded by k141_405_16.
- ADP + (S)-NADPHX → AMP + H+ + NADPH + Phosphate in the cytosol. NADPHX dehydratase, encoded by k141_405_16.
- H2O + NADPH → (S)-NADPHX in the cytosol. NADPH hydratase, encoded by k141_227_7 (can also be spontaneous).